One subsystem of Skeletal Muscle ['T3(81374)'] (ACabbia/tissueModels-distance), a genome-scale metabolic model of an organism or community that the file does not name: 16 reactions and 19 genes.
The model file names no subsystems; reactions are grouped by the subsystem or pathway that their identifiers have in BiGG, VMH, KEGG or MetaCyc, so a group may be only a fragment of its pathway.

1. N-acetylgalactosamine kinase, EC 2.7.1.157, 2.7.1.162
   N-acetyl-D-galactosamine + ATP(4-) => N-acetyl-D-galactosamine 1-phosphate + ADP(3-) + H+  (cytoplasm)

2. N-acetylgalactosamine kinase (ITP)
   N-acetyl-D-galactosamine + ITP(3-) => N-acetyl-D-galactosamine 1-phosphate + H+ + IDP(3-)  (cytoplasm)

3. N-acetylglucosamine 2-epimerase, EC 5.1.3.8
   aldehydo-N-acetyl-D-glucosamine <=> aldehydo-N-acetyl-D-mannosamine  (cytoplasm)
   Genes: HGNC:9959

4. N-Acetylneuraminate 9-phosphate pyruvate-lyase (pyruvate-phosphorylating), EC 2.5.1.57
   N-acetyl-D-mannosamine 6-phosphate(2-) + H2O + phosphoenolpyruvate => N-acetylneuraminic acid 9-phosphate + phosphate  (cytoplasm)
   Genes: HGNC:19237

5. N-Acetylneuraminate 9-phosphate phosphohydrolase, EC 3.1.3.29
   N-acetylneuraminic acid 9-phosphate + H2O => N-acetylneuraminate + phosphate  (cytoplasm)
   Genes: HGNC:124 or HGNC:16140 or HGNC:29609

6. CMP sialic acid synthase
   N-acetylneuraminate + CTP(4-) => CMP-N-acetyl-beta-neuraminate(2-) + diphosphate(3-)  (cytoplasm)
   Genes: HGNC:18290

7. CMP sialic acid synthase, nuclear, EC 2.7.7.43
   N-acetylneuraminate + CTP(4-) => CMP-N-acetyl-beta-neuraminate(2-) + diphosphate(3-)  (nucleus)
   Genes: HGNC:18290

8. hexokinase (D-glucosamine:ATP), EC 2.7.1.1, 2.7.1.8
   ATP(4-) + D-glucosamine => ADP(3-) + D-glucosamine 6-phosphate + H+  (cytoplasm)
   Genes: HGNC:23302 or HGNC:4195 or HGNC:4922 or HGNC:4923 or HGNC:4925

9. N-acetylglucosamine-6-phosphate synthase
   acetyl-CoA(4-) + D-glucosamine 6-phosphate => N-acetyl-D-glucosamine 6-phosphate(2-) + coenzyme A(4-) + H+  (cytoplasm)
   Genes: HGNC:19980

10. UDP-N-acetyl-D-glucosamine 2-epimerase Aminosugars metabolism EC:5.1.3.14, EC 3.2.1.183, 5.1.3.7
   H2O + UDP-N-acetyl-alpha-D-glucosamine(2-) => aldehydo-N-acetyl-D-mannosamine + H+ + UDP(3-)  (endoplasmic reticulum)
   Genes: HGNC:23657

11. Glycolysis / Glyconeogenesis EC:2.7.1.1
   D-glucosamine + ITP(3-) => D-glucosamine 6-phosphate + H+ + IDP(3-)  (cytoplasm)
   Genes: HGNC:4922 or HGNC:4923 or HGNC:4925

12. Glycolysis / Glyconeogenesis EC:2.7.1.1
   dATP(4-) + D-glucosamine => dADP(3-) + D-glucosamine 6-phosphate + H+  (cytoplasm)
   Genes: HGNC:4922 or HGNC:4923 or HGNC:4925

13. GDP-L-fucose:NADP+ 4-oxidoreductase (3,5-epimerizing) Fructose and mannose metabolism EC:1.1.1.271
   GDP-4-dehydro-6-deoxy-alpha-D-mannose(2-) + H+ + NADH(2-) => GDP-L-fucose(2-) + NAD(1-)  (cytoplasm)
   Genes: HGNC:12390

14. EC:3.2.1.14
   2 chitin + H2O => 3 N,N'-diacetylchitobiose  (extracellular space)
   Genes: HGNC:17432 or HGNC:1936

15. Transport reaction
   N,N'-diacetylchitobiose [extracellular space] => N,N'-diacetylchitobiose [lysosome]

16. beta-N-acetylhexosaminidase Aminosugars metabolism EC:3.2.1.52
   N,N'-diacetylchitobiose + H2O => 2 aldehydo-N-acetyl-D-glucosamine  (lysosome)
   Genes: HGNC:4878 and HGNC:4879 and HGNC:7056

Subsystem: Aminosugar metabolism